# Degradation of aromatic compounds - Chelativorans sp. BNC1
KEGG pathway mes01220
Organism: Chelativorans sp. BNC1 (Prokaryotes > Bacteria > Alphaproteobacteria > Chelativorans)
Projected from a reference pathway through KEGG orthologs, so not all of it need apply to this organism.
Class: Pathway map

## Catechol ortho-cleavage, catechol => 3-oxoadipate (module M00568, partly present)
1) Catechol => cis,cis-Muconate. Reaction R00817. No gene is listed for this step.
2) cis,cis-Muconate <=> (S)-5-Oxo-2,5-dihydrofuran-2-acetate (R06989, EC 5.5.1.1). Catalysed by muconate cycloisomerase: Meso_2396.
3) (S)-5-Oxo-2,5-dihydrofuran-2-acetate => 2-Oxo-2,3-dihydrofuran-5-acetate. Reaction R06990. No gene is listed for this step.
4) 2-Oxo-2,3-dihydrofuran-5-acetate => 3-Oxoadipate. 2-Oxo-2,3-dihydrofuran-5-acetate + H2O <=> 3-Oxoadipate (R02991, EC 3.1.1.24). Catalysed by 3-oxoadipate enol-lactonase: Meso_0446.

## Further reactions
* Catechol => 2-Hydroxymuconate semialdehyde. Catechol + Oxygen <=> 2-Hydroxymuconate semialdehyde (R00816, EC 1.13.11.2). Catalysed by catechol 2,3-dioxygenase: Meso_1284.
* 2-Hydroxy-2,4-pentadienoate => 4-Hydroxy-2-oxopentanoate. 2-Hydroxy-2,4-pentadienoate + H2O <=> 4-Hydroxy-2-oxopentanoate (R02601, EC 4.2.1.80). Catalysed by 2-keto-4-pentenoate hydratase: Meso_1076.
* 4-Methylcatechol => 2-Hydroxy-5-methyl-cis,cis-muconic semialdehyde. 4-Methylcatechol + Oxygen <=> 2-Hydroxy-5-methyl-cis,cis-muconic semialdehyde (R05295, EC 1.13.11.2). Catalysed by catechol 2,3-dioxygenase: Meso_1284.
* 2-Hydroxy-5-carboxymethylmuconate semialdehyde => 5-Carboxymethyl-2-hydroxymuconate. 2-Hydroxy-5-carboxymethylmuconate semialdehyde + NAD+ + H2O <=> 5-Carboxymethyl-2-hydroxymuconate + NADH + H+ (R04418, EC 1.2.1.60). Catalysed by 5-carboxymethyl-2-hydroxymuconic-semialdehyde dehydrogenase: Meso_2507.
* 5-Carboxymethyl-2-hydroxymuconate <=> 5-Carboxy-2-oxohept-3-enedioate (R04379, EC 5.3.3.10). Catalysed by 5-carboxymethyl-2-hydroxymuconate isomerase: Meso_2508.
* 3-Methyl-cis,cis-hexadienedioate <=> 3-Methylmuconolactone (R09229, EC 5.5.1.1). Catalysed by muconate cycloisomerase: Meso_2396.
* 3,4-Dihydroxybenzoate => 3-Carboxy-cis,cis-muconate. 3,4-Dihydroxybenzoate + Oxygen <=> 3-Carboxy-cis,cis-muconate (R01631, EC 1.13.11.3). Catalysed by protocatechuate 3,4-dioxygenase, alpha subunit: Meso_2051; protocatechuate 3,4-dioxygenase, beta subunit: Meso_2050.
* 3-Carboxy-cis,cis-muconate => 2-Carboxy-2,5-dihydro-5-oxofuran-2-acetate. 2-Carboxy-2,5-dihydro-5-oxofuran-2-acetate <=> 3-Carboxy-cis,cis-muconate (R03307, EC 5.5.1.2). Catalysed by 3-carboxy-cis,cis-muconate cycloisomerase: Meso_2052, Meso_3622.
* 2-Carboxy-2,5-dihydro-5-oxofuran-2-acetate => 2-Oxo-2,3-dihydrofuran-5-acetate. 2-Carboxy-2,5-dihydro-5-oxofuran-2-acetate <=> 2-Oxo-2,3-dihydrofuran-5-acetate + CO2 (R03470, EC 4.1.1.44). Catalysed by 4-carboxymuconolactone decarboxylase: Meso_0805, Meso_2049, Meso_2527, Meso_2960, Meso_3910.
* 4-Hydroxybenzoate => 3,4-Dihydroxybenzoate. 4-Hydroxybenzoate + Oxygen + NADPH + H+ <=> 3,4-Dihydroxybenzoate + NADP+ + H2O (R01298, EC 1.14.13.2). Catalysed by p-hydroxybenzoate 3-monooxygenase: Meso_2573.
* 2,3-Dihydroxytoluene => 2-Hydroxy-6-keto-2,4-heptadienoate. 2,3-Dihydroxytoluene + Oxygen <=> 2-Hydroxy-6-keto-2,4-heptadienoate (R04089, EC 1.13.11.2). Catalysed by catechol 2,3-dioxygenase: Meso_1284.
* Phenol => 4-Hydroxybenzoate. 4-Hydroxybenzoate <=> Phenol + CO2 (R01238, EC 4.1.1.61). Catalysed by flavin prenyltransferase: Meso_2928, Meso_4292.
* epsilon-Caprolactone => 6-Hydroxyhexanoic acid. epsilon-Caprolactone + H2O <=> 6-Hydroxyhexanoic acid (R03751, EC 3.1.1.17). Catalysed by gluconolactonase: Meso_3770.
* 4-Hydroxyphenylacetate => 3,4-Dihydroxyphenylacetate. 4-Hydroxyphenylacetate + Oxygen + NADH + H+ <=> 3,4-Dihydroxyphenylacetate + NAD+ + H2O (R02698, EC 1.14.14.9). Catalysed by 4-hydroxyphenylacetate 3-monooxygenase: Meso_2465.
* 3-Vinylcatechol => 2-Hydroxy-6-oxoocta-2,4,7-trienoate. 3-Vinylcatechol + Oxygen <=> 2-Hydroxy-6-oxoocta-2,4,7-trienoate (R05404, EC 1.13.11.2). Catalysed by catechol 2,3-dioxygenase: Meso_1284.
* 1-Hydroxymethylnaphthalene => 1-Naphthaldehyde. 1-Hydroxymethylnaphthalene + NAD+ <=> 1-Naphthaldehyde + NADH + H+ (R06917, EC 1.1.1.1). Catalysed by S-(hydroxymethyl)glutathione dehydrogenase / alcohol dehydrogenase: Meso_2671; alcohol dehydrogenase, propanol-preferring: Meso_2263.
* (2-Naphthyl)methanol => 2-Naphthaldehyde. (2-Naphthyl)methanol + NAD+ <=> 2-Naphthaldehyde + NADH + H+ (R06927, EC 1.1.1.1). Catalysed by S-(hydroxymethyl)glutathione dehydrogenase / alcohol dehydrogenase: Meso_2671; alcohol dehydrogenase, propanol-preferring: Meso_2263.
